One subsystem of Path2Models BMID000000141144, a genome-scale metabolic model of Pseudomonas fluorescens (strain Pf0-1): 18 reactions and 35 genes.
The model assigns no subsystems; reactions are grouped by the KEGG pathway of their KEGG reaction, so a group may be only a fragment of its pathway. Arrows are two-way because the pipeline did not curate directions.

1. D-fructose-1,6-bisphosphate D-glyceraldehyde-3-phosphate-lyase (glycerone-phosphate-forming), EC 4.1.2.13
   D-fructofuranose 1,6-bisphosphate(4-) ⇌ D-glyceraldehyde 3-phosphate + glycerone phosphate  (intracellular)
   Genes: Pfl01_5259 or Pfl01_5262 or MetaCyc_GJBD_919_MONOMER or MetaCyc_GJBD_3949_MONOMER or MetaCyc_GJBD_3627_MONOMER or MetaCyc_GJBD_5348_MONOMER or MetaCyc_GJBD_5351_MONOMER

2. D-glyceraldehyde-3-phosphate:NAD+ oxidoreductase (phosphorylating), EC 1.2.1.12, 1.2.1.13, 1.2.1.59
   H(+) + NADH(2-) + 3-phosphonato-D-glyceroyl phosphate(4-) ⇌ D-glyceraldehyde 3-phosphate + NAD(+) + phosphate  (intracellular)
   Genes: Pfl01_3865 or Pfl01_4376 or MetaCyc_GJBD_3914_MONOMER or MetaCyc_GJBD_4441_MONOMER or MetaCyc_GJBD_5355_MONOMER

3. D-glyceraldehyde-3-phosphate aldose-ketose-isomerase, EC 5.3.1.1
   glycerone phosphate ⇌ D-glyceraldehyde 3-phosphate  (intracellular)
   Genes: Pfl01_0775 or MetaCyc_GJBD_790_MONOMER

4. Sedoheptulose-7-phosphate:D-glyceraldehyde-3-phosphate glycolaldehyde transferase, EC 2.2.1.1
   sedoheptulose 7-phosphate(2-) + D-glyceraldehyde 3-phosphate ⇌ D-xylulose 5-phosphate(2-) + D-ribose 5-phosphate  (intracellular)
   Genes: Pfl01_2718 or Pfl01_2719 or Pfl01_5267 or MetaCyc_GJBD_2764_MONOMER or MetaCyc_GJBD_2765_MONOMER or MetaCyc_GJBD_5356_MONOMER

5. D-ribose-5-phosphate aldose-ketose-isomerase, EC 5.3.1.20, 5.3.1.6
   D-ribulose 5-phosphate(2-) ⇌ D-ribose 5-phosphate  (intracellular)
   Genes: Pfl01_5382 or MetaCyc_GJBD_5471_MONOMER

6. D-Ribulose-5-phosphate 3-epimerase, EC 5.1.3.1
   D-xylulose 5-phosphate(2-) ⇌ D-ribulose 5-phosphate(2-)  (intracellular)
   Genes: Pfl01_5120 or MetaCyc_GJBD_5208_MONOMER

7. D-Fructose 6-phosphate:D-glyceraldehyde-3-phosphate glycolaldehyde transferase, EC 2.2.1.1
   D-xylulose 5-phosphate(2-) + D-erythrose 4-phosphate(2-) ⇌ D-glyceraldehyde 3-phosphate + beta-D-fructofuranose 6-phosphate(2-)  (intracellular)
   Genes: Pfl01_2718 or Pfl01_2719 or Pfl01_5267 or MetaCyc_GJBD_2764_MONOMER or MetaCyc_GJBD_2765_MONOMER or MetaCyc_GJBD_5356_MONOMER

8. D-glyceraldehyde-3-phosphate:NADP+ oxidoreductase (phosphorylating), EC 1.2.1.13, 1.2.1.59
   H(+) + 3-phosphonato-D-glyceroyl phosphate(4-) + NADPH ⇌ NADP(+) + D-glyceraldehyde 3-phosphate + phosphate  (intracellular)
   Genes: Pfl01_3865 or Pfl01_4376

9. (S)-Malate:NADP+ oxidoreductase(oxaloacetate-decarboxylating), EC 1.1.1.38, 1.1.1.39, 1.1.1.40, 4.1.1.3
   CO(2) + pyruvate + NADPH ⇌ NADP(+) + (S)-malate  (intracellular)
   Genes: MetaCyc_GJBD_411_MONOMER

10. (S)-malate:NAD+ oxidoreductase (decarboxylating), EC 1.1.1.38, 1.1.1.39, 1.1.1.40, 4.1.1.3
   NAD(+) + (S)-malate ⇌ NADH(2-) + CO(2) + pyruvate  (intracellular)
   Genes: MetaCyc_GJBD_411_MONOMER

11. ATP:oxaloacetate carboxy-lyase (transphosphorylating;phosphoenolpyruvate-forming), EC 4.1.1.49
   CO(2) + ADP + phosphoenolpyruvate ⇌ ATP + oxaloacetate  (intracellular)
   Genes: Pfl01_0268 or Pfl01_1069 or MetaCyc_GJBD_274_MONOMER

12. phosphate:oxaloacetate carboxy-lyase (adding phosphate;phosphoenolpyruvate-forming), EC 4.1.1.31
   H(+) + oxaloacetate + phosphate ⇌ CO(2) + H2O + phosphoenolpyruvate  (intracellular)
   Genes: Pfl01_1069 or Pfl01_0268

13. L-Aspartate:2-oxoglutarate aminotransferase, EC 2.6.1.1
   oxaloacetate + L-glutamate ⇌ 2-oxoglutarate + L-aspartate(1-)  (intracellular)
   Genes: Pfl01_3983 or MetaCyc_GJBD_2951_MONOMER

14. L-Alanine:2-oxoglutarate aminotransferase, EC 2.6.1.2
   pyruvate + L-glutamate ⇌ 2-oxoglutarate + L-alanine zwitterion  (intracellular)
   Genes: Pfl01_3983

15. (S)-malate:NAD+ oxidoreductase, EC 1.1.1.299, 1.1.1.37, 1.1.1.38
   H(+) + NADH(2-) + oxaloacetate ⇌ NAD(+) + (S)-malate  (intracellular)
   Genes: MetaCyc_GJBD_2613_MONOMER

16. D-Fructose-1,6-bisphosphate 1-phosphohydrolase, EC 3.1.3.11
   H2O + D-fructofuranose 1,6-bisphosphate(4-) ⇌ beta-D-fructofuranose 6-phosphate(2-) + phosphate  (intracellular)
   Genes: Pfl01_0352 or MetaCyc_GJBD_360_MONOMER

17. Sedoheptulose 1,7-bisphosphate D-glyceraldehyde-3-phosphate-lyase, EC 4.1.2.-, 4.1.2.13
   D-erythrose 4-phosphate(2-) + glycerone phosphate ⇌ sedoheptulose 1,7-bisphosphate(4-)  (intracellular)
   Genes: Pfl01_5259 or Pfl01_5262

18. ATP:3-phospho-D-glycerate 1-phosphotransferase, EC 2.7.2.3
   3-phosphonato-D-glyceroyl phosphate(4-) + ADP ⇌ 3-phospho-D-glycerate + ATP  (intracellular)
   Genes: Pfl01_5265 or MetaCyc_GJBD_5354_MONOMER

Genes: Pfl01_5259, Pfl01_5262, MetaCyc_GJBD_919_MONOMER, MetaCyc_GJBD_3949_MONOMER, MetaCyc_GJBD_3627_MONOMER, MetaCyc_GJBD_5348_MONOMER, MetaCyc_GJBD_5351_MONOMER, Pfl01_3865, Pfl01_4376, MetaCyc_GJBD_3914_MONOMER, MetaCyc_GJBD_4441_MONOMER, MetaCyc_GJBD_5355_MONOMER, Pfl01_0775, MetaCyc_GJBD_790_MONOMER, Pfl01_0352, MetaCyc_GJBD_360_MONOMER, Pfl01_5265, MetaCyc_GJBD_5354_MONOMER, Pfl01_0268, Pfl01_1069, MetaCyc_GJBD_274_MONOMER, Pfl01_2718, Pfl01_2719, Pfl01_5267, MetaCyc_GJBD_2764_MONOMER, MetaCyc_GJBD_2765_MONOMER, MetaCyc_GJBD_5356_MONOMER, Pfl01_5382, MetaCyc_GJBD_5471_MONOMER, Pfl01_5120, MetaCyc_GJBD_5208_MONOMER, Pfl01_3983, MetaCyc_GJBD_2951_MONOMER, MetaCyc_GJBD_411_MONOMER, MetaCyc_GJBD_2613_MONOMER

Subsystem: Carbon fixation in photosynthetic organisms